Cardiolipin Biosynthesis CL(a-13:0/18:2(9Z,11Z)/a-21:0/24:0) (SMP0702032)

Organism: Rattus norvegicus
Category: Metabolite Pathway / Metabolic
Propagated by homology from SMP0241953

Description:
Cardiolipin (CL) is an important component of the inner mitochondrial membrane where it constitutes about 20% of the total lipid composition. It is essential for the optimal function of numerous enzymes that are involved in mitochondrial energy metabolism (Wikipedia). Cardiolipin biosynthesis occurs mainly in the mitochondria, but there also exists an alternative synthesis route for CDP-diacylglycerol that takes place in the endoplasmic reticulum. This second route may supplement this pathway. All membrane-localized enzymes are coloured dark green in the image. First, dihydroxyacetone phosphate (or glycerone phosphate) from glycolysis is used by the cytosolic enzyme glycerol-3-phosphate dehydrogenase [NAD(+)] to synthesize sn-glycerol 3-phosphate. Second, the mitochondrial outer membrane enzyme glycerol-3-phosphate acyltransferase esterifies an acyl-group to the sn-1 position of sn-glycerol 3-phosphate to form 1-acyl-sn-glycerol 3-phosphate (lysophosphatidic acid or LPA). Third, the enzyme 1-acyl-sn-glycerol-3-phosphate acyltransferase converts LPA into phosphatidic acid (PA or 1,2-diacyl-sn-glycerol 3-phosphate) by esterifying an acyl-group to the sn-2 position of the glycerol backbone. PA is then transferred to the inner mitochondrial membrane to continue cardiolipin synthesis. Fourth, magnesium-dependent phosphatidate cytidylyltransferase catalyzes the conversion of PA into CDP-diacylglycerol. Fifth, CDP-diacylglycerol--glycerol-3-phosphate 3-phosphatidyltransferase synthesizes phosphatidylglycerophosphate (PGP). Sixth, phosphatidylglycerophosphatase and protein-tyrosine phosphatase dephosphorylates PGP to form phosphatidylglycerol (PG). Last, cardiolipin synthase catalyzes the synthesis of cardiolipin by transferring a phosphatidyl group from a second CDP-diacylglycerol to PG. It requires a divalent metal cation cofactor.

References:
PMID 15057822, PMID 22673903, PMID 15489334, PMID 15632090